Folate biosynthesis in Streptococcus pneumoniae (strain AP200)
Subsystem of Path2Models BMID000000142041, a genome-scale metabolic model of Streptococcus pneumoniae (strain AP200). It holds 20 reactions and 15 genes.
The model assigns no subsystems; reactions are grouped by the KEGG pathway of their KEGG reaction, so a group may be only a fragment of its pathway. Arrows are two-way because the pipeline did not curate directions.

1. dihydrofolate:NAD+ oxidoreductase, EC 1.5.1.3
   H(+) + NADH(2-) + folate <-> dihydrofolate(2-) + NAD(+)  (intracellular)
   Genes: SPAP_1592

2. 5,6,7,8-tetrahydrofolate:NAD+ oxidoreductase, EC 1.5.1.3
   H(+) + NADH(2-) + dihydrofolate(2-) <-> (6S)-5,6,7,8-tetrahydrofolate + NAD(+)  (intracellular)
   Genes: SPAP_1592

3. 5,6,7,8-tetrahydrofolate:NAD+ oxidoreductase, EC 1.5.1.3
   2 H(+) + 2 NADH(2-) + folate <-> (6S)-5,6,7,8-tetrahydrofolate + 2 NAD(+)  (intracellular)
   Genes: SPAP_1592

4. 5,6,7,8-tetrahydrofolate:NADP+ oxidoreductase, EC 1.5.1.3
   H(+) + dihydrofolate(2-) + NADPH <-> NADP(+) + (6S)-5,6,7,8-tetrahydrofolate  (intracellular)
   Genes: SPAP_1592 or MetaCyc_GHDB_1590_MONOMER

5. dihydrofolate:NADP+ oxidoreductase, EC 1.5.1.3
   H(+) + NADPH + folate <-> dihydrofolate(2-) + NADP(+)  (intracellular)
   Genes: SPAP_1592

6. 7,8-dihydropteroate:L-glutamate ligase (ADP-forming), EC 6.3.2.12, 6.3.2.17
   H(+) + dihydrofolate(2-) + ADP + phosphate <-> ATP + L-glutamate + 7,8-dihydropteroate  (intracellular)
   Genes: SPAP_0246 or SPAP_0337

7. 2-amino-4-hydroxy-6-hydroxymethyl-7,8-dihydropteridine-diphosphate:4-aminobenzoate 2-amino-4-hydroxydihydropteridine-6-methenyltransferase, EC 2.5.1.15
   2-Amino-4-hydroxy-6-hydroxymethyl-7,8-dihydropteridine diphosphate + 4-aminobenzoate <-> diphosphate(3-) + 7,8-dihydropteroate  (intracellular)
   Genes: SPAP_0336

8. 2-amino-4-hydroxy-6-hydroxymethyl-7,8-dihydropteridine:4-aminobenzoate 2-amino-4-hydroxydihydropteridine-6-methenyltransferase, EC 2.5.1.15
   H2O + 7,8-dihydropteroate <-> 4-aminobenzoate + 2-amino-6-(hydroxymethyl)-7,8-dihydropteridin-4-ol  (intracellular)
   Genes: SPAP_0336

9. ATP:2-amino-4-hydroxy-6-hydroxymethyl-7,8-dihydropteridine 6'-pyrophosphotransferase, EC 2.7.6.3
   H(+) + 2-Amino-4-hydroxy-6-hydroxymethyl-7,8-dihydropteridine diphosphate + AMP <-> ATP + 2-amino-6-(hydroxymethyl)-7,8-dihydropteridin-4-ol  (intracellular)
   Genes: SPAP_0339

10. 2-amino-4-hydroxy-6-(D-erythro-1,2,3-trihydroxypropyl)-7,8-dihydropteridine glycolaldehyde-lyase, EC 4.1.2.25
   7,8-dihydroneopterin <-> glycolaldehyde + 2-amino-6-(hydroxymethyl)-7,8-dihydropteridin-4-ol  (intracellular)
   Genes: SPAP_0339

11. 4-amino-4-deoxychorismate pyruvate-lyase, EC 4.1.3.38
   H(+) + pyruvate + 4-aminobenzoate <-> 4-amino-4-deoxychorismate(1-)  (intracellular)
   Genes: SPAP_0654 or MetaCyc_GHDB_823_MONOMER

12. chorismate:L-glutamine aminotransferase, EC 2.6.1.85
   chorismate(2-) + L-glutamine zwitterion <-> 4-amino-4-deoxychorismate(1-) + L-glutamate  (intracellular)
   Genes: SPAP_0654 or MetaCyc_GHDB_1101_MONOMER or MetaCyc_GHDB_1493_MONOMER or MetaCyc_GHDB_1608_MONOMER or MetaCyc_GHDB_2114_MONOMER

13. Tetrahydrofolyl-[Glu](n):L-glutamate gamma-ligase (ADP-forming), EC 6.3.2.17
   Tetrahydrofolyl-[Glu](n) + ATP + L-glutamate <-> Tetrahydrofolyl-[Glu](n) + ADP + phosphate  (intracellular)
   Genes: SPAP_0246 or SPAP_0337

14. Tetrahydrofolate:L-glutamate gamma-ligase (ADP-forming), EC 6.3.2.17
   ATP + (6S)-5,6,7,8-tetrahydrofolate + L-glutamate <-> a tetrahydrofolate-glutamate + ADP + phosphate  (intracellular)
   Genes: SPAP_0246 or SPAP_0337

15. 5,6,7,8-tetrahydrofolate:NADP+ oxidoreductase, EC 1.5.1.3
   2 H(+) + 2 NADPH + folate <-> 2 NADP(+) + (6S)-5,6,7,8-tetrahydrofolate  (intracellular)
   Genes: SPAP_1592

16. 7-aminomethyl-7-carbaguanine:NADP+ oxidoreductase, EC 1.7.1.13
   3 H(+) + 7-cyano-7-deazaguanine + 2 NADPH <-> 7-ammoniomethyl-7-deazaguanine + 2 NADP(+)  (intracellular)
   Genes: SPAP_1765 or MetaCyc_GHDB_1762_MONOMER

17. 2-Amino-4-hydroxy-6-(erythro-1,2,3-trihydroxypropyl) dihydropteridine triphosphate hydrolase, EC 3.5.4.16
   H(+) + H2O + 7,8-dihydroneopterin 3'-triphosphate(4-) <-> 2,5-Diamino-6-(5'-triphosphoryl-3',4'-trihydroxy-2'-oxopentyl)- amino-4-oxopyrimidine  (intracellular)
   Genes: SPAP_0338

18. 2,5-Diaminopyrimidine nucleoside triphosphate mutase, EC 3.5.4.16
   H(+) + triaminopyrimidine triphosphate <-> 2,5-Diamino-6-(5'-triphosphoryl-3',4'-trihydroxy-2'-oxopentyl)- amino-4-oxopyrimidine  (intracellular)
   Genes: SPAP_0338

19. GTP 8,9-hydrolase, EC 3.5.4.16
   H(+) + H2O + GTP <-> Formamidopyrimidine nucleoside triphosphate  (intracellular)
   Genes: SPAP_0338

20. formamidopyrimidine nucleoside triphosphate amidohydrolase, EC 3.5.4.16
   H2O + Formamidopyrimidine nucleoside triphosphate <-> 2 H(+) + formate + triaminopyrimidine triphosphate  (intracellular)
   Genes: SPAP_0338

Genes: SPAP_1592, MetaCyc_GHDB_1590_MONOMER, SPAP_0654, MetaCyc_GHDB_1101_MONOMER, MetaCyc_GHDB_1493_MONOMER, MetaCyc_GHDB_1608_MONOMER, MetaCyc_GHDB_2114_MONOMER, MetaCyc_GHDB_823_MONOMER, SPAP_0246, SPAP_0337, SPAP_0336, SPAP_0339, SPAP_0338, SPAP_1765, MetaCyc_GHDB_1762_MONOMER